Path2Models BMID000000141092: Nicotinate and nicotinamide metabolism
Organism: Escherichia coli (strain UTI89 / UPEC)
26 reactions and 35 genes.
The model assigns no subsystems; reactions are grouped by the KEGG pathway of their KEGG reaction, so a group may be only a fragment of its pathway. Arrows are two-way because the pipeline did not curate directions.

reaction | equation | compartment | EC | gene rule | PMID
MNXR55085_i: L-aspartate:oxygen oxidoreductase | H(+) + hydrogen peroxide + Iminoaspartate ⇌ dioxygen + L-aspartate(1-) | intracellular | 1.4.3.16 | UTI89_C2896 or MetaCyc_GHPQ_742_MONOMER or MetaCyc_GHPQ_2877_MONOMER | -
MNXR60407_i: L-aspartate:NADP+ oxidoreductase (deaminating) | H(+) + H(+) + Iminoaspartate + NADPH ⇌ L-aspartate(1-) + NADP(+) | intracellular | 1.4.1.21 | UTI89_C2896 | -
MNXR55081_i: L-aspartate:NAD+ oxidoreductase (deaminating) | H(+) + H(+) + NADH(2-) + Iminoaspartate ⇌ L-aspartate(1-) + NAD(+) | intracellular | 1.4.1.21 | UTI89_C2896 | -
MNXR3769_i: deamido-NAD+:ammonia ligase (AMP-forming) | H(+) + diphosphate(3-) + AMP + NAD(+) ⇌ NH4(+) + ATP + deamido-NAD(2-) | intracellular | 6.3.1.5, 6.3.5.1 | UTI89_C1934 or MetaCyc_GHPQ_1919_MONOMER | -
MNXR1659_i: Deamino-NAD+ nucleotidohydrolase | H2O + deamido-NAD(2-) ⇌ 2 H(+) + AMP + nicotinate beta-D-ribonucleotide | intracellular | 3.6.1.22, 3.6.1.9 | UTI89_C3823 | -
MNXR55770_i: Nicotinate-nucleotide:pyrophosphate phosphoribosyltransferase (carboxylating) | 2 H(+) + 5-phosphoribosyl diphosphate + quinolinate(2-) ⇌ diphosphate(3-) + CO(2) + nicotinate beta-D-ribonucleotide | intracellular | 2.4.2.19 | UTI89_C0117 or MetaCyc_GHPQ_116_MONOMER | -
MNXR3870_i: Nicotinate D-ribonucleotide phosphohydrolase | nicotinate beta-D-ribonucleotide + H2O ⇌ beta-D-ribosylnicotinate + phosphate | intracellular | 3.1.3.5 | UTI89_C0508 or UTI89_C2573 or UTI89_C3115 or UTI89_C5083 | -
MNXR3856_i: Nicotinate D-ribonucleoside:orthophosphate ribosyltransferase | H(+) + nicotinate + alpha-D-ribose 1-phosphate(2-) ⇌ beta-D-ribosylnicotinate + phosphate | intracellular | 2.4.2.1 | UTI89_C5155 | -
MNXR3836_i: ATP:nicotinamide-nucleotide adenylyltransferase | H(+) + nicotinate beta-D-ribonucleotide + ATP ⇌ diphosphate(3-) + deamido-NAD(2-) | intracellular | 2.7.7.1, 2.7.7.18 | UTI89_C0642 or MetaCyc_GHPQ_637_MONOMER | -
MNXR33034_i: Deamido-NAD+:L-glutamine amido-ligase (AMP-forming) | H2O + ATP + deamido-NAD(2-) + L-glutamine zwitterion ⇌ H(+) + diphosphate(3-) + AMP + NAD(+) + L-glutamate | intracellular | 6.3.1.5, 6.3.5.1 | UTI89_C1934 or MetaCyc_GHPQ_1919_MONOMER | -
MNXR3745_i: NAD+ phosphohydrolase | H2O + NAD(+) ⇌ 2 H(+) + AMP + beta-nicotinamide D-ribonucleotide | intracellular | 3.6.1.22, 3.6.1.9, 6.5.1.2 | UTI89_C3823 or MetaCyc_GHPQ_3786_MONOMER | -
MNXR3827_i: ATP:nicotinamide-nucleotide adenylyltransferase | H(+) + ATP + beta-nicotinamide D-ribonucleotide ⇌ diphosphate(3-) + NAD(+) | intracellular | 2.7.7.1, 2.7.7.18 | UTI89_C0642 or MetaCyc_GHPQ_4581_MONOMER or MetaCyc_GHPQ_5112_MONOMER | -
MNXR3759_i: ATP:NAD+ 2'-phosphotransferase | H(+) + NADP(+) + ADP ⇌ ATP + NAD(+) | intracellular | 2.7.1.23 | UTI89_C2949 or UTI89_C1790 or UTI89_C1791 or UTI89_C4555 or MetaCyc_GHPQ_2926_MONOMER | -
MNXR3771_i: NADPH:NAD+ oxidoreductase | NADPH + NAD(+) ⇌ NADH(2-) + NADP(+) | intracellular | 1.6.1.1, 1.6.1.2 | UTI89_C4555 or UTI89_C1790 or UTI89_C1791 or UTI89_C2949 or MetaCyc_GHPQ_1776_MONOMER or MetaCyc_GHPQ_1777_MONOMER or MetaCyc_GHPQ_4512_MONOMER | -
MNXR61159_i: 6-hydroxy-3-succinoylpyridine hydrolase | 2 H(+) + 2 NADH(2-) + dioxygen + 4-(6-hydroxypyridin-3-yl)-4-oxobutanoate ⇌ 4-oxobutanoate + H2O + 2 NAD(+) + pyridine-2,5-diol | intracellular | 1.14.13.163, 3.7.1.- | - | -
MNXR4551_i: 2,5-dihydroxypyridine:oxygen 5,6-oxidoreductase | H(+) + N-formylmaleamate ⇌ dioxygen + pyridine-2,5-diol | intracellular | 1.13.11.9 | - | -
MNXR3767_i: NADP+ 2'-phosphohydrolase | H2O + NADP(+) ⇌ NAD(+) + phosphate | intracellular | 3.1.3.- | - | -
MNXR55749_i: Nicotinate D-ribonucleotide:diphosphate phosphoribosyltransferase | H(+) + nicotinate + 5-phosphoribosyl diphosphate ⇌ diphosphate(3-) + nicotinate beta-D-ribonucleotide | intracellular | 2.4.2.11 | UTI89_C1003 or MetaCyc_GHPQ_995_MONOMER | -
MNXR15016_i: Nicotinamide ribonucleotide phosphohydrolase | H2O + beta-nicotinamide D-ribonucleotide ⇌ beta-nicotinamide D-riboside + phosphate | intracellular | 3.1.3.5 | UTI89_C0508 or UTI89_C2573 or UTI89_C3115 or UTI89_C5083 or MetaCyc_GHPQ_503_MONOMER or MetaCyc_GHPQ_5034_MONOMER | -
MNXR4360_i: N-Ribosylnicotinamide:orthophosphate ribosyltransferase | H(+) + nicotinamide + alpha-D-ribose 1-phosphate(2-) ⇌ beta-nicotinamide D-riboside + phosphate | intracellular | 2.4.2.1 | UTI89_C5155 | -
MNXR4644_i: ATP:N-ribosylnicotinamide 5'-phosphotransferase | H(+) + beta-nicotinamide D-ribonucleotide + ADP ⇌ beta-nicotinamide D-riboside + ATP | intracellular | 2.7.1.22 | MetaCyc_GHPQ_5112_MONOMER | -
MNXR3835_i: Nicotinamide amidohydrolase | H2O + nicotinamide ⇌ NH4(+) + nicotinate | intracellular | 3.5.1.19 | UTI89_C1964 or MetaCyc_GHPQ_3447_MONOMER or MetaCyc_GHPQ_4739_MONOMER or MetaCyc_GHPQ_1949_MONOMER | -
MNXR3386_i: maleamate amidohydrolase | H2O + maleamate ⇌ maleate(2-) + NH4(+) | intracellular | 3.5.1.107 | - | -
MNXR3385_i: Maleate cis-trans-isomerase | fumarate(2-) ⇌ maleate(2-) | intracellular | 5.2.1.1 | - | -
MNXR55871_i: glycerone phosphate:iminosuccinate alkyltransferase (cyclizing) | Iminoaspartate + glycerone phosphate ⇌ 2 H2O + quinolinate(2-) + phosphate | intracellular | 2.5.1.72 | UTI89_C0747 or MetaCyc_GHPQ_742_MONOMER | -
MNXR3811_i: N-formylmaleamic acid amidohydrolase | H2O + N-formylmaleamate ⇌ H(+) + formate + maleamate | intracellular | 3.5.1.106 | - | -